Nocardioides sp. T5 (Dengtongchu/Genome-metabolic-model): Glycerophospholipid metabolism
Organism: Nocardioides sp. T5
94 reactions and 18 genes.
The model file names no subsystems; reactions are grouped by the subsystem or pathway that their identifiers have in BiGG, VMH, KEGG or MetaCyc, so a group may be only a fragment of its pathway.

1. 2 acyl acyl carrier protein glycerophospho glycerol acyltransferase  n C160 (2AACLPGT161)
   2-Acyl-sn-glycero-3-phosphoglycerol (n-C16:1) + Cis-hexadec-9-enoyl-[acyl-carrier protein] (n-C16:1) -> Acyl carrier protein + Phosphatidylglycerol (dihexadec-9-enoyl, n-C16:1)  (cytosol)
   Genes: XPB95009_1

2. 2 acyl acyl carrier protein glycerophospho glycerol acyltransferase  n C160 (2AACLPPEAT161)
   2-Acyl-sn-glycero-3-phosphoethanolamine (n-C16:1) + Cis-hexadec-9-enoyl-[acyl-carrier protein] (n-C16:1) -> Acyl carrier protein + Phosphatidylethanolamine (dihexadec-9enoyl, n-C16:1)  (cytosol)
   Genes: XPB95009_1

3. 2-acyl-glycerophospho-ethanolamine acyltransferase (n-C16:0) (2AGPEAT160), EC 2.3.1.40
   2-Acyl-sn-glycero-3-phosphoethanolamine (n-C16:0) + ATP + Hexadecanoate (n-C16:0) -> AMP + Phosphatidylethanolamine (dihexadecanoyl, n-C16:0) + Diphosphate  (cytosol)
   Genes: XPB95134_1 or XPB95517_1
   MetaNetX MNXR94760

4. 2-acyl-glycerophospho-ethanolamine acyltransferase (n-C18:0) (2AGPEAT180), EC 2.3.1.40
   2-Acyl-sn-glycero-3-phosphoethanolamine (n-C18:0) + ATP + Octadecanoate (n-C18:0) -> AMP + Phosphatidylethanolamine (dioctadecanoyl, n-C18:0) + Diphosphate  (cytosol)
   Genes: XPB95134_1 or XPB95517_1
   MetaNetX MNXR94762

5. 2-acyl-glycerophospho-ethanolamine acyltransferase (n-C18:1) (2AGPEAT181)
   2-Acyl-sn-glycero-3-phosphoethanolamine (n-C18:1) + ATP + Octadecenoate (n-C18:1) -> AMP + Phosphatidylethanolamine (dioctadec-11-enoyl, n-C18:1) + Diphosphate  (cytosol)
   Genes: XPB95134_1 or XPB95517_1
   MetaNetX MNXR94763

6. 2-acyl-glycerophospho-glycerol acyltransferase (n-C14:0) (2AGPGAT140)
   2-Acyl-sn-glycero-3-phosphoglycerol (n-C14:0) + ATP + Tetradecanoate (n-C14:0) -> AMP + Phosphatidylglycerol (ditetradecanoyl, n-C14:0) + Diphosphate  (cytosol)
   Genes: XPB95134_1 or XPB95517_1
   MetaNetX MNXR94772

7. 2-acyl-glycerophospho-glycerol acyltransferase (n-C16:0) (2AGPGAT160)
   2-Acyl-sn-glycero-3-phosphoglycerol (n-C16:0) + ATP + Hexadecanoate (n-C16:0) -> AMP + Phosphatidylglycerol (dihexadecanoyl, n-C16:0) + Diphosphate  (cytosol)
   Genes: XPB95134_1 or XPB95517_1
   MetaNetX MNXR94774

8. 2-acyl-glycerophospho-glycerol acyltransferase (n-C18:0) (2AGPGAT180)
   2-Acyl-sn-glycero-3-phosphoglycerol (n-C18:0) + ATP + Octadecanoate (n-C18:0) -> AMP + Phosphatidylglycerol (dioctadecanoyl, n-C18:0) + Diphosphate  (cytosol)
   Genes: XPB95134_1 or XPB95517_1
   MetaNetX MNXR94776

9. 2-acyl-glycerophospho-glycerol acyltransferase (n-C18:1) (2AGPGAT181)
   2-Acyl-sn-glycero-3-phosphoglycerol (n-C18:1) + ATP + Octadecenoate (n-C18:1) -> AMP + Phosphatidylglycerol (dioctadec-11-enoyl, n-C18:1) + Diphosphate  (cytosol)
   Genes: XPB95134_1 or XPB95517_1
   MetaNetX MNXR94777

10. Acyl-(acyl carrier protein):phosphate acyltransferase (C12:0) (ACPPAT120)
   Dodecanoyl-ACP (n-C12:0ACP) + H+ + Phosphate -> Acyl carrier protein + Dodecanoly-phosphate (n-C12:0)  (cytosol)
   MetaNetX MNXR95395

11. Acylphosphatase (C12:0) (APH120)
   Dodecanoly-phosphate (n-C12:0) + H2O -> Dodecanoate (n-C12:0) + 2 H+ + Phosphate  (cytosol)
   Genes: XPB94072_1
   MetaNetX MNXR95876

12. 2-acyl-glycerophospho-ethanolamine acyltransferase (n-C12:0) (2AGPEAT120)
   2-Acyl-sn-glycero-3-phosphoethanolamine (n-C12:0) + ATP + Dodecanoate (n-C12:0) -> AMP + Phosphatidylethanolamine (didodecanoyl, n-C12:0) + Diphosphate  (cytosol)
   Genes: XPB95134_1 or XPB95517_1
   MetaNetX MNXR94757

13. 2-acyl-glycerophospho-glycerol acyltransferase (n-C12:0) (2AGPGAT120)
   2-Acyl-sn-glycero-3-phosphoglycerol (n-C12:0) + ATP + Dodecanoate (n-C12:0) -> AMP + Phosphatidylglycerol (didodecanoyl, n-C12:0) + Diphosphate  (cytosol)
   Genes: XPB95134_1 or XPB95517_1
   MetaNetX MNXR94771

14. Acyl-(acyl carrier protein):phosphate acyltransferase (C14:1) (ACPPAT141)
   H+ + Phosphate + Cis-tetradec-7-enoyl-[acyl-carrier protein] (n-C14:1) -> Acyl carrier protein + Tetradecanoyl-phosphate (n-C14:1)  (cytosol)
   MetaNetX MNXR95397

15. Acylphosphatase (C14:1) (APH141)
   H2O + Tetradecanoyl-phosphate (n-C14:1) -> 2 H+ + Phosphate + Tetradecenoate (n-C14:1)  (cytosol)
   Genes: XPB94072_1
   MetaNetX MNXR95878

16. 2-acyl-glycerophospho-ethanolamine acyltransferase (n-C14:1) (2AGPEAT141)
   2-Acyl-sn-glycero-3-phosphoethanolamine (n-C14:1) + ATP + Tetradecenoate (n-C14:1) -> AMP + Phosphatidylethanolamine (ditetradec-7-enoyl, n-C14:1) + Diphosphate  (cytosol)
   Genes: XPB95134_1 or XPB95517_1
   MetaNetX MNXR94759

17. 2-acyl-glycerophospho-glycerol acyltransferase (n-C14:1) (2AGPGAT141)
   2-Acyl-sn-glycero-3-phosphoglycerol (n-C14:1) + ATP + Tetradecenoate (n-C14:1) -> AMP + Phosphatidylglycerol (ditetradec-7-enoyl, n-C14:1) + Diphosphate  (cytosol)
   Genes: XPB95134_1 or XPB95517_1
   MetaNetX MNXR94773

18. Acyl-(acyl carrier protein):phosphate acyltransferase (C16:1) (ACPPAT161)
   H+ + Cis-hexadec-9-enoyl-[acyl-carrier protein] (n-C16:1) + Phosphate -> Acyl carrier protein + Hexadecanoyl-phosphate (n-C16:1)  (cytosol)
   MetaNetX MNXR95399

19. Acylphosphatase (C16:1) (APH161)
   H2O + Hexadecanoyl-phosphate (n-C16:1) -> 2 H+ + Hexadecenoate (n-C16:1) + Phosphate  (cytosol)
   Genes: XPB94072_1
   MetaNetX MNXR95880

20. 2-acyl-glycerophospho-ethanolamine acyltransferase (n-C16:1) (2AGPEAT161)
   2-Acyl-sn-glycero-3-phosphoethanolamine (n-C16:1) + ATP + Hexadecenoate (n-C16:1) -> AMP + Phosphatidylethanolamine (dihexadec-9enoyl, n-C16:1) + Diphosphate  (cytosol)
   Genes: XPB95134_1 or XPB95517_1
   MetaNetX MNXR94761

21. 2-acyl-glycerophospho-glycerol acyltransferase (n-C16:1) (2AGPGAT161)
   2-Acyl-sn-glycero-3-phosphoglycerol (n-C16:1) + ATP + Hexadecenoate (n-C16:1) -> AMP + Phosphatidylglycerol (dihexadec-9-enoyl, n-C16:1) + Diphosphate  (cytosol)
   Genes: XPB95134_1 or XPB95517_1
   MetaNetX MNXR94775

22. Diacylglycerol kinase (n-C12:0) (DAGK120)
   1,2-Diacyl-sn-glycerol (didodecanoyl, n-C12:0) + ATP -> ADP + H+ + 1,2-didodecanoyl-sn-glycerol 3-phosphate  (cytosol)
   MetaNetX MNXR97091

23. CDP-diacylglycerol synthetase (n-C12:0) (DASYN120), EC 2.7.7.41
   CTP + H+ + 1,2-didodecanoyl-sn-glycerol 3-phosphate -> CDP-1,2-didodecanoylglycerol + Diphosphate  (cytosol)
   MetaNetX MNXR97154

24. Phosphatidylglycerol synthase (n-C12:0) (PGSA120), EC 2.7.8.5
   CDP-1,2-didodecanoylglycerol + Glycerol 3-phosphate -> CMP + H+ + Phosphatidylglycerophosphate (didodecanoyl, n-C12:0)  (cytosol)
   MetaNetX MNXR102589

25. Diacylglycerol kinase (n-C14:0) (DAGK140)
   1,2-Diacyl-sn-glycerol (ditetradecanoyl, n-C14:0) + ATP -> ADP + H+ + 1,2-ditetradecanoyl-sn-glycerol 3-phosphate  (cytosol)
   MetaNetX MNXR97092

26. CDP-diacylglycerol synthetase (n-C14:0) (DASYN140), EC 2.7.7.41
   CTP + H+ + 1,2-ditetradecanoyl-sn-glycerol 3-phosphate -> CDP-1,2-ditetradecanoylglycerol + Diphosphate  (cytosol)
   MetaNetX MNXR97155

27. Phosphatidylglycerol synthase (n-C14:0) (PGSA140)
   CDP-1,2-ditetradecanoylglycerol + Glycerol 3-phosphate -> CMP + H+ + Phosphatidylglycerophosphate (ditetradecanoyl, n-C14:0)  (cytosol)
   MetaNetX MNXR102590

28. Diacylglycerol kinase (n-C14:1) (DAGK141)
   1,2-Diacyl-sn-glycerol (ditetradec-7-enoyl, n-C14:1) + ATP -> ADP + H+ + 1,2-ditetradec-7-enoyl-sn-glycerol 3-phosphate  (cytosol)
   MetaNetX MNXR97093

29. CDP-diacylglycerol synthetase (n-C14:1) (DASYN141), EC 2.7.7.41
   CTP + H+ + 1,2-ditetradec-7-enoyl-sn-glycerol 3-phosphate -> CDP-1,2-ditetradec-7-enoylglycerol + Diphosphate  (cytosol)
   MetaNetX MNXR97156

30. Phosphatidylglycerol synthase (n-C14:1) (PGSA141)
   CDP-1,2-ditetradec-7-enoylglycerol + Glycerol 3-phosphate -> CMP + H+ + Phosphatidylglycerophosphate (ditetradec-7-enoyl, n-C14:1)  (cytosol)
   MetaNetX MNXR102591

31. Glycerol 3 phosphate dehydrogenase  NAD (G3PD1ir), EC 1.1.1.8, 1.1.1.94
   Dihydroxyacetone phosphate + H+ + Nicotinamide adenine dinucleotide - reduced <-> Glycerol 3-phosphate + Nicotinamide adenine dinucleotide  (cytosol)
   Genes: XPB93120_1
   Rhea 11092, 11093; KEGG R00842; MetaNetX MNXR99876

32. Glycerol-3-phosphate acyltransferase (C16:1) (G3PAT161), EC 2.3.1.15
   Glycerol 3-phosphate + Cis-hexadec-9-enoyl-[acyl-carrier protein] (n-C16:1) -> 1-hexadec-9-enoyl-sn-glycerol 3-phosphate + Acyl carrier protein  (cytosol)
   MetaNetX MNXR99859

33. 1-hexadec-7-enoyl-sn-glycerol 3-phosphate O-acyltransferase (n-C16:1) (AGPAT161), EC 2.3.1.51
   1-hexadec-9-enoyl-sn-glycerol 3-phosphate + Cis-hexadec-9-enoyl-[acyl-carrier protein] (n-C16:1) -> Acyl carrier protein + 1,2-dihexadec-9-enoyl-sn-glycerol 3-phosphate  (cytosol)
   Genes: XPB95009_1
   MetaNetX MNXR95564

34. CDP-diacylglycerol synthetase (n-C16:1) (DASYN161), EC 2.7.7.41
   CTP + H+ + 1,2-dihexadec-9-enoyl-sn-glycerol 3-phosphate -> CDP-1,2-dihexadec-9-enoylglycerol + Diphosphate  (cytosol)
   MetaNetX MNXR97159

35. Phosphatidylglycerol synthase (n-C16:1) (PGSA161), EC 2.7.8.5
   CDP-1,2-dihexadec-9-enoylglycerol + Glycerol 3-phosphate -> CMP + H+ + Phosphatidylglycerophosphate (dihexadec-9-enoyl, n-C16:1)  (cytosol)
   MetaNetX MNXR102594

36. Phosphatidate phosphatase (n-C16:1) (PAPA161)
   H2O + 1,2-dihexadec-9-enoyl-sn-glycerol 3-phosphate -> 1,2-Diacyl-sn-glycerol (dihexadec-9-enoyl, n-C16:1) + Phosphate  (cytosol)
   Genes: XPB94800_1
   MetaNetX MNXR102353

37. Diacylglycerol kinase (n-C16:1) (DAGK161)
   1,2-Diacyl-sn-glycerol (dihexadec-9-enoyl, n-C16:1) + ATP -> ADP + H+ + 1,2-dihexadec-9-enoyl-sn-glycerol 3-phosphate  (cytosol)
   MetaNetX MNXR97097

38. Phosphatidylglycerol synthase (n-C16:0) (PGSA160), EC 2.7.8.5
   CDP-1,2-dihexadecanoylglycerol + Glycerol 3-phosphate -> CMP + H+ + Phosphatidylglycerophosphate (dihexadecanoyl, n-C16:0)  (cytosol)
   Genes: XPB96425_1 or XPB96674_1
   MetaNetX MNXR102592

39. Phosphatidylglycerol synthase (n-C18:0) (PGSA180), EC 2.7.8.5
   CDP-1,2-dioctadecanoylglycerol + Glycerol 3-phosphate -> CMP + H+ + Phosphatidylglycerophosphate (dioctadecanoyl, n-C18:0)  (cytosol)
   MetaNetX MNXR102595

40. Phosphatidylglycerol synthase (n-C18:1) (PGSA181), EC 2.7.8.5
   CDP-1,2-dioctadec-11-enoylglycerol + Glycerol 3-phosphate -> CMP + H+ + Phosphatidylglycerophosphate (dioctadec-11-enoyl, n-C18:1)  (cytosol)
   MetaNetX MNXR102596

41. Glycerophosphodiester phosphodiesterase (Glycerophosphocholine) (GPDDA1), EC 3.1.4.2, 3.1.4.46
   Sn-Glycero-3-phosphocholine + H2O -> Choline + Glycerol 3-phosphate + H+  (cytosol)
   Genes: XPB95413_1
   Rhea 16061, 16062; KEGG R01030; MetaNetX MNXR100410

42. Glycerophosphodiester phosphodiesterase (Glycerophosphoethanolamine) (GPDDA2), EC 3.1.4.2, 3.1.4.46
   Sn-Glycero-3-phosphoethanolamine + H2O -> Ethanolamine + Glycerol 3-phosphate + H+  (cytosol)
   Genes: XPB92479_1 or XPB94624_1 or XPB95387_1 or XPB95413_1
   Rhea 29319, 29320; KEGG R01470; MetaNetX MNXR100411

43. Glycerophosphodiester phosphodiesterase (Glycerophosphoglycerol) (GPDDA4), EC 3.1.4.46
   Glycerophosphoglycerol + H2O -> Glycerol 3-phosphate + Glycerol + H+  (cytosol)
   Genes: XPB95387_1
   MetaNetX MNXR100413

44. Phosphatidylglycerol phosphate phosphatase (periplasm, n-C14:0) (PGPP120pp), EC 3.1.3.27
   H2O + Phosphatidylglycerophosphate (didodecanoyl, n-C12:0) -> Phosphatidylglycerol (didodecanoyl, n-C12:0) + Phosphate  (periplasm)
   MetaNetX MNXR102560

45. Cardiolipin synthase (periplasmic, n-C12:0) (CLPNS120pp)
   2 Phosphatidylglycerol (didodecanoyl, n-C12:0) <-> Cardiolipin (tetradodecanoyl, n-C12:0) + Glycerol  (periplasm)
   Genes: XPB92760_1 or XPB92861_1
   MetaNetX MNXR96781

46. Cardiolipin hydrolase (periplasm, n-C12:0) (CLPNH120pp)
   Cardiolipin (tetradodecanoyl, n-C12:0) + H2O -> H+ + 1,2-didodecanoyl-sn-glycerol 3-phosphate + Phosphatidylglycerol (didodecanoyl, n-C12:0)  (periplasm)
   MetaNetX MNXR96774

47. Phosphatidate phosphatase (periplasmic, n-C12:0) (PAPA120pp)
   H2O + 1,2-didodecanoyl-sn-glycerol 3-phosphate -> 1,2-Diacyl-sn-glycerol (didodecanoyl, n-C12:0) + Phosphate  (periplasm)
   MetaNetX MNXR102347

48. Phospholipase A1 (phosphatidylglycerol, n-C12:0) (periplasm) (PLIPA1G120pp)
   H2O + Phosphatidylglycerol (didodecanoyl, n-C12:0) -> 2-Acyl-sn-glycero-3-phosphoglycerol (n-C12:0) + Dodecanoate (n-C12:0) + H+  (periplasm)
   MetaNetX MNXR102981

49. Cardiolipin synthase (periplasmic, n-C14:0) (CLPNS140pp)
   2 Phosphatidylglycerol (ditetradecanoyl, n-C14:0) <-> Cardiolipin (tetratetradecanoyl, n-C14:0) + Glycerol  (periplasm)
   Genes: XPB92760_1 or XPB92861_1
   MetaNetX MNXR96782

50. Cardiolipin hydrolase (periplasm, n-C14:0) (CLPNH140pp)
   Cardiolipin (tetratetradecanoyl, n-C14:0) + H2O -> H+ + 1,2-ditetradecanoyl-sn-glycerol 3-phosphate + Phosphatidylglycerol (ditetradecanoyl, n-C14:0)  (periplasm)
   MetaNetX MNXR96775

51. Phosphatidate phosphatase (periplasmic, n-C14:0) (PAPA140pp)
   H2O + 1,2-ditetradecanoyl-sn-glycerol 3-phosphate -> 1,2-Diacyl-sn-glycerol (ditetradecanoyl, n-C14:0) + Phosphate  (periplasm)
   MetaNetX MNXR102348

52. Phospholipase A1 (phosphatidylglycerol, n-C14:0) (periplasm) (PLIPA1G140pp)
   H2O + Phosphatidylglycerol (ditetradecanoyl, n-C14:0) -> 2-Acyl-sn-glycero-3-phosphoglycerol (n-C14:0) + H+ + Tetradecanoate (n-C14:0)  (periplasm)
   MetaNetX MNXR102982

53. Cardiolipin synthase (periplasmic, n-C14:1) (CLPNS141pp)
   2 Phosphatidylglycerol (ditetradec-7-enoyl, n-C14:1) <-> Cardiolipin (tetratetradec-7-enoyl, n-C14:1) + Glycerol  (periplasm)
   Genes: XPB92760_1 or XPB92861_1
   MetaNetX MNXR96783

54. Cardiolipin hydrolase (periplasm, n-C14:1) (CLPNH141pp)
   Cardiolipin (tetratetradec-7-enoyl, n-C14:1) + H2O -> H+ + 1,2-ditetradec-7-enoyl-sn-glycerol 3-phosphate + Phosphatidylglycerol (ditetradec-7-enoyl, n-C14:1)  (periplasm)
   MetaNetX MNXR96776

55. Phosphatidate phosphatase (periplasmic, n-C14:1) (PAPA141pp)
   H2O + 1,2-ditetradec-7-enoyl-sn-glycerol 3-phosphate -> 1,2-Diacyl-sn-glycerol (ditetradec-7-enoyl, n-C14:1) + Phosphate  (periplasm)
   MetaNetX MNXR102349

56. Phospholipase A1 (phosphatidylglycerol, n-C14:1) (periplasm) (PLIPA1G141pp)
   H2O + Phosphatidylglycerol (ditetradec-7-enoyl, n-C14:1) -> 2-Acyl-sn-glycero-3-phosphoglycerol (n-C14:1) + H+ + Tetradecenoate (n-C14:1)  (periplasm)
   MetaNetX MNXR102983

57. Cardiolipin synthase (periplasmic, n-C16:0) (CLPNS160pp)
   2 Phosphatidylglycerol (dihexadecanoyl, n-C16:0) <-> Cardiolipin (tetrahexadecanoyl, n-C16:0) + Glycerol  (periplasm)
   Genes: XPB92760_1 or XPB92861_1
   MetaNetX MNXR96784

58. Cardiolipin hydrolase (periplasm, n-C16:0) (CLPNH160pp)
   Cardiolipin (tetrahexadecanoyl, n-C16:0) + H2O -> H+ + 1,2-dihexadecanoyl-sn-glycerol 3-phosphate + Phosphatidylglycerol (dihexadecanoyl, n-C16:0)  (periplasm)
   MetaNetX MNXR96777

59. Phosphatidate phosphatase (periplasmic, n-C16:0) (PAPA160pp), EC 3.1.3.4
   H2O + 1,2-dihexadecanoyl-sn-glycerol 3-phosphate -> 1,2-Diacyl-sn-glycerol (dihexadecanoyl, n-C16:0) + Phosphate  (periplasm)
   MetaNetX MNXR102350

60. Phospholipase A1 (phosphatidylglycerol, n-C16:0) (periplasm) (PLIPA1G160pp)
   H2O + Phosphatidylglycerol (dihexadecanoyl, n-C16:0) -> 2-Acyl-sn-glycero-3-phosphoglycerol (n-C16:0) + H+ + Hexadecanoate (n-C16:0)  (periplasm)
   MetaNetX MNXR102984

61. Cardiolipin synthase (periplasmic, n-C16:1) (CLPNS161pp)
   2 Phosphatidylglycerol (dihexadec-9-enoyl, n-C16:1) <-> Cardiolipin (tetrahexadec-9-enoyl, n-C16:1) + Glycerol  (periplasm)
   Genes: XPB92760_1 or XPB92861_1
   MetaNetX MNXR96786

62. Cardiolipin hydrolase (periplasm, n-C16:1) (CLPNH161pp)
   Cardiolipin (tetrahexadec-9-enoyl, n-C16:1) + H2O -> H+ + 1,2-dihexadec-9-enoyl-sn-glycerol 3-phosphate + Phosphatidylglycerol (dihexadec-9-enoyl, n-C16:1)  (periplasm)
   MetaNetX MNXR96778

63. Phospholipase A2 (phosphatidate, n-C16:1) (periplasm) (PLIPA2A161pp)
   H2O + 1,2-dihexadec-9-enoyl-sn-glycerol 3-phosphate -> 1-hexadec-9-enoyl-sn-glycerol 3-phosphate + H+ + Hexadecenoate (n-C16:1)  (periplasm)
   MetaNetX MNXR102993

64. Lysophospholipase L1 (2-acylglycerophosphotidate, n-C16:1) (periplasm) (LPLIPAL1A161pp)
   1-hexadec-9-enoyl-sn-glycerol 3-phosphate + H2O -> Glycerol 3-phosphate + H+ + Hexadecenoate (n-C16:1)  (periplasm)
   MetaNetX MNXR101145

65. Phospholipase A1 (phosphatidylglycerol, n-C16:1) (periplasm) (PLIPA1G161pp)
   H2O + Phosphatidylglycerol (dihexadec-9-enoyl, n-C16:1) -> 2-Acyl-sn-glycero-3-phosphoglycerol (n-C16:1) + H+ + Hexadecenoate (n-C16:1)  (periplasm)
   MetaNetX MNXR102985

66. Cardiolipin synthase (periplasmic, n-C18:0) (CLPNS180pp)
   2 Phosphatidylglycerol (dioctadecanoyl, n-C18:0) <-> Cardiolipin (tetraoctadecanoyl, n-C18:0) + Glycerol  (periplasm)
   Genes: XPB92760_1 or XPB92861_1
   MetaNetX MNXR96787

67. Cardiolipin hydrolase (periplasm, n-C18:0) (CLPNH180pp)
   Cardiolipin (tetraoctadecanoyl, n-C18:0) + H2O -> H+ + 1,2-dioctadecanoyl-sn-glycerol 3-phosphate + Phosphatidylglycerol (dioctadecanoyl, n-C18:0)  (periplasm)
   MetaNetX MNXR96779

68. Phosphatidate phosphatase (periplasmic, n-C18:0) (PAPA180pp)
   H2O + 1,2-dioctadecanoyl-sn-glycerol 3-phosphate -> 1,2-Diacyl-sn-glycerol (dioctadecanoyl, n-C18:0) + Phosphate  (periplasm)
   MetaNetX MNXR102354

69. Phospholipase A1 (phosphatidylglycerol, n-C18:0) (periplasm) (PLIPA1G180pp)
   H2O + Phosphatidylglycerol (dioctadecanoyl, n-C18:0) -> 2-Acyl-sn-glycero-3-phosphoglycerol (n-C18:0) + H+ + Octadecanoate (n-C18:0)  (periplasm)
   MetaNetX MNXR102986

70. Cardiolipin synthase (periplasmic, n-C18:1) (CLPNS181pp)
   2 Phosphatidylglycerol (dioctadec-11-enoyl, n-C18:1) <-> Cardiolipin (tetraoctadec-11-enoyl, n-C18:1) + Glycerol  (periplasm)
   Genes: XPB92760_1 or XPB92861_1
   MetaNetX MNXR96788

71. Cardiolipin hydrolase (periplasm, n-C18:1) (CLPNH181pp)
   Cardiolipin (tetraoctadec-11-enoyl, n-C18:1) + H2O -> H+ + 1,2-dioctadec-11-enoyl-sn-glycerol 3-phosphate + Phosphatidylglycerol (dioctadec-11-enoyl, n-C18:1)  (periplasm)
   MetaNetX MNXR96780

72. Phosphatidate phosphatase (periplasmic, n-C18:1) (PAPA181pp)
   H2O + 1,2-dioctadec-11-enoyl-sn-glycerol 3-phosphate -> 1,2-Diacyl-sn-glycerol (dioctadec-11-enoyl, n-C18:1) + Phosphate  (periplasm)
   MetaNetX MNXR102356

73. Phospholipase A1 (phosphatidylglycerol, n-C18:1) (periplasm) (PLIPA1G181pp)
   H2O + Phosphatidylglycerol (dioctadec-11-enoyl, n-C18:1) -> 2-Acyl-sn-glycero-3-phosphoglycerol (n-C18:1) + H+ + Octadecenoate (n-C18:1)  (periplasm)
   MetaNetX MNXR102987

74. Phosphatidylglycerol phosphate phosphatase (periplasm, n-C14:0) (PGPP140pp)
   H2O + Phosphatidylglycerophosphate (ditetradecanoyl, n-C14:0) -> Phosphatidylglycerol (ditetradecanoyl, n-C14:0) + Phosphate  (periplasm)
   MetaNetX MNXR102561

75. Phosphatidylglycerol phosphate phosphatase (periplasm, n-C14:1) (PGPP141pp)
   H2O + Phosphatidylglycerophosphate (ditetradec-7-enoyl, n-C14:1) -> Phosphatidylglycerol (ditetradec-7-enoyl, n-C14:1) + Phosphate  (periplasm)
   MetaNetX MNXR102562

76. Phosphatidylglycerol phosphate phosphatase (periplasm, n-C16:0) (PGPP160pp), EC 3.1.3.27
   H2O + Phosphatidylglycerophosphate (dihexadecanoyl, n-C16:0) -> Phosphatidylglycerol (dihexadecanoyl, n-C16:0) + Phosphate  (periplasm)
   MetaNetX MNXR102563

77. Phosphatidylglycerol phosphate phosphatase (periplasm, n-C16:1) (PGPP161pp), EC 3.1.3.27
   H2O + Phosphatidylglycerophosphate (dihexadec-9-enoyl, n-C16:1) -> Phosphatidylglycerol (dihexadec-9-enoyl, n-C16:1) + Phosphate  (periplasm)
   MetaNetX MNXR102565

78. Phosphatidylglycerol phosphate phosphatase (periplasm, n-C18:0) (PGPP180pp), EC 3.1.3.27
   H2O + Phosphatidylglycerophosphate (dioctadecanoyl, n-C18:0) -> Phosphatidylglycerol (dioctadecanoyl, n-C18:0) + Phosphate  (periplasm)
   MetaNetX MNXR102566

79. Phosphatidylglycerol phosphate phosphatase (periplasm, n-C18:1) (PGPP181pp), EC 3.1.3.27
   H2O + Phosphatidylglycerophosphate (dioctadec-11-enoyl, n-C18:1) -> Phosphatidylglycerol (dioctadec-11-enoyl, n-C18:1) + Phosphate  (periplasm)
   MetaNetX MNXR102567

80. Phospholipase A1 (phosphatidylethanolamine, n-C12:0) (periplasm) (PLIPA1E120pp)
   H2O + Phosphatidylethanolamine (didodecanoyl, n-C12:0) -> 2-Acyl-sn-glycero-3-phosphoethanolamine (n-C12:0) + Dodecanoate (n-C12:0) + H+  (periplasm)
   MetaNetX MNXR102974

81. Phospholipase A1 (phosphatidylethanolamine, n-C14:1) (periplasm) (PLIPA1E141pp)
   H2O + Phosphatidylethanolamine (ditetradec-7-enoyl, n-C14:1) -> 2-Acyl-sn-glycero-3-phosphoethanolamine (n-C14:1) + H+ + Tetradecenoate (n-C14:1)  (periplasm)
   MetaNetX MNXR102976

82. Phospholipase A1 (phosphatidylethanolamine, n-C16:0) (periplasm) (PLIPA1E160pp), EC 3.1.1.32
   H2O + Phosphatidylethanolamine (dihexadecanoyl, n-C16:0) -> 2-Acyl-sn-glycero-3-phosphoethanolamine (n-C16:0) + H+ + Hexadecanoate (n-C16:0)  (periplasm)
   MetaNetX MNXR102977

83. Phospholipase A1 (phosphatidylethanolamine, n-C16:1) (periplasm) (PLIPA1E161pp)
   H2O + Phosphatidylethanolamine (dihexadec-9enoyl, n-C16:1) -> 2-Acyl-sn-glycero-3-phosphoethanolamine (n-C16:1) + H+ + Hexadecenoate (n-C16:1)  (periplasm)
   MetaNetX MNXR102978

84. Phospholipase A1 (phosphatidylethanolamine, n-C18:0) (periplasm) (PLIPA1E180pp), EC 3.1.1.32
   H2O + Phosphatidylethanolamine (dioctadecanoyl, n-C18:0) -> 2-Acyl-sn-glycero-3-phosphoethanolamine (n-C18:0) + H+ + Octadecanoate (n-C18:0)  (periplasm)
   MetaNetX MNXR102979

85. Phospholipase A1  phosphatidylethanolamine  n C181   periplasm (PLIPA1E181d11pp)
   H2O + Phosphatidylethanolamine (dioctadec-11-enoyl, n-C18:1) -> 2-Acyl-sn-glycero-3-phosphoethanolamine (n-C18:1) + H+ + Vaccenic acid  (periplasm)

86. Diacylglycerol kinase (n-C16:0) (DAGK160), EC 2.7.1.107
   1,2-Diacyl-sn-glycerol (dihexadecanoyl, n-C16:0) + ATP -> ADP + H+ + 1,2-dihexadecanoyl-sn-glycerol 3-phosphate  (cytosol)
   Genes: XPB92411_1 or XPB92464_1 or XPB93471_1
   MetaNetX MNXR97094

87. CDP-diacylglycerol synthetase (n-C16:0) (DASYN160), EC 2.7.7.41
   CTP + H+ + 1,2-dihexadecanoyl-sn-glycerol 3-phosphate -> CDP-1,2-dihexadecanoylglycerol + Diphosphate  (cytosol)
   Genes: XPB93071_1
   MetaNetX MNXR97157

88. Phosphatidate phosphatase (n-C16:0) (PAPA160), EC 3.1.3.4
   H2O + 1,2-dihexadecanoyl-sn-glycerol 3-phosphate -> 1,2-Diacyl-sn-glycerol (dihexadecanoyl, n-C16:0) + Phosphate  (cytosol)
   Genes: XPB94800_1
   MetaNetX MNXR102350

89. Diacylglycerol kinase (n-C18:0) (DAGK180)
   1,2-Diacyl-sn-glycerol (dioctadecanoyl, n-C18:0) + ATP -> ADP + H+ + 1,2-dioctadecanoyl-sn-glycerol 3-phosphate  (cytosol)
   MetaNetX MNXR97098

90. CDP-diacylglycerol synthetase (n-C18:0) (DASYN180), EC 2.7.7.41
   CTP + H+ + 1,2-dioctadecanoyl-sn-glycerol 3-phosphate -> CDP-1,2-dioctadecanoylglycerol + Diphosphate  (cytosol)
   MetaNetX MNXR97160

91. Phosphatidate phosphatase (n-C18:0) (PAPA180)
   H2O + 1,2-dioctadecanoyl-sn-glycerol 3-phosphate -> 1,2-Diacyl-sn-glycerol (dioctadecanoyl, n-C18:0) + Phosphate  (cytosol)
   Genes: XPB94800_1
   MetaNetX MNXR102354

92. Diacylglycerol kinase (n-C18:1) (DAGK181)
   1,2-Diacyl-sn-glycerol (dioctadec-11-enoyl, n-C18:1) + ATP -> ADP + H+ + 1,2-dioctadec-11-enoyl-sn-glycerol 3-phosphate  (cytosol)
   MetaNetX MNXR97100

93. CDP-diacylglycerol synthetase (n-C18:1) (DASYN181), EC 2.7.7.41
   CTP + H+ + 1,2-dioctadec-11-enoyl-sn-glycerol 3-phosphate -> CDP-1,2-dioctadec-11-enoylglycerol + Diphosphate  (cytosol)
   MetaNetX MNXR97161

94. Phosphatidate phosphatase (n-C18:1) (PAPA181)
   H2O + 1,2-dioctadec-11-enoyl-sn-glycerol 3-phosphate -> 1,2-Diacyl-sn-glycerol (dioctadec-11-enoyl, n-C18:1) + Phosphate  (cytosol)
   Genes: XPB94800_1
   MetaNetX MNXR102356

Genes: XPB95009_1, XPB95134_1, XPB95517_1, XPB94072_1, XPB92760_1, XPB92861_1, XPB92411_1, XPB92464_1, XPB93471_1, XPB93071_1, XPB93120_1, XPB95413_1, XPB92479_1, XPB94624_1, XPB95387_1, XPB94800_1, XPB96425_1, XPB96674_1